Linoleic acid metabolism in Helicobacter pylori (strain SouthAfrica7)
Subsystem of Path2Models BMID000000142827, a genome-scale metabolic model of Helicobacter pylori (strain SouthAfrica7). It holds 1 reaction and 1 gene.
The model assigns no subsystems; reactions are grouped by the KEGG pathway of their KEGG reaction, so a group may be only a fragment of its pathway. Arrows are two-way because the pipeline did not curate directions.

1. Phosphatidylcholine 2-acylhydrolase (MNXR48787_i), EC 3.1.1.4
   linoleate + 1-acylglycerophosphocholine <-> a 1,2-diacyl-sn-glycero-3-phosphocholine + H2O  (intracellular)
   Genes: HPSA_02410